Reactions with no subsystem in Aerococcus viridans (part 1 of 2)
Subsystem of KBase model GCF_001543285.1, a genome-scale metabolic model of Aerococcus viridans. It holds 211 reactions and 162 genes.

- ATP + CoA + fa6 => PPi + AMP + fa6coa in the cytosol. FACOAL160(ISO) (EC 6.2.1.3), encoded by fadD.
- fa6coa + 1-isohexadecanoyl-sn-glycerol 3-phosphate => CoA + H+ + 1,2-diisohexadecanoyl-sn-glycerol 3-phosphate in the cytosol. isohexadecanoyl-1-acylglycerol-3-phosphate O-acyltransferase (EC 2.3.1.51), encoded by AWM76_RS04615.
- CTP + 1,2-diisohexadecanoyl-sn-glycerol 3-phosphate <=> PPi + H+ + CDP-1,2-diisohexadecanoylglycerol in the cytosol. isohexadecanoyl-phosphatidate cytidylyltransferase (EC 2.7.7.41), encoded by AWM76_RS04655.
- Glycerol-3-phosphate + CDP-1,2-diisohexadecanoylglycerol <=> CMP + Diisohexadecanoylphosphatidylglycerophosphate in the cytosol. isohexadecanoyl-CDPdiacylglycerol:sn-glycerol-3-phosphate 3-phosphatidyltransferase (EC 2.7.8.5), encoded by pgsA.
- ATP + 1,2-Diisohexadecanoyl-sn-glycerol <=> ADP + 1,2-diisohexadecanoyl-sn-glycerol 3-phosphate in the cytosol. isohexadecanoyl-Diacylglycerol kinase (EC 2.7.1.107), encoded by AWM76_RS05200.
- Glycerol-3-phosphate + fa6coa => CoA + 1-isohexadecanoyl-sn-glycerol 3-phosphate in the cytosol. isohexadecanoyl-glycerol-3-phosphate O-acyltransferase (EC 2.3.1.15), encoded by plsY and plsX.
- CoA + 2 H+ + 14-methyl-pentadecanoyl-ACP <=> fa6coa + ACP in the cytosol. 14-methyl-pentadecanoyl-ACP:[acyl-carrier-protein] transferase (EC 2.3.1.0), encoded by fabD.
- CoA + Myristoyl-ACP <=> Myristoyl-CoA + ACP in the cytosol. [Acyl-carrier-protein] acetyltransferase, encoded by fabD.
- Glycerol-3-phosphate + Myristoyl-CoA => CoA + 1-tetradecanoyl-sn-glycerol 3-phosphate in the cytosol. myristoyl-glycerol-3-phosphate O-acyltransferase (EC 2.3.1.15), encoded by plsY and plsX.
- H+ + Myristoyl-CoA + 1-tetradecanoyl-sn-glycerol 3-phosphate => CoA + 1,2-ditetradecanoyl-sn-glycerol 3-phosphate in the cytosol. myristoyl-1-acylglycerol-3-phosphate O-acyltransferase (EC 2.3.1.51), encoded by AWM76_RS04615.
- CoA + H+ + Octodecanoyl-ACP <=> strcoa + ACP in the cytosol. stearyl-ACP:[acyl-carrier-protein] transferase (EC 2.3.1.3), encoded by fabD.
- H+ + strcoa + 1-octadecanoyl-sn-glycerol 3-phosphate => CoA + 1,2-dioctadecanoyl-sn-glycerol 3-phosphate in the cytosol. stearoyl-1-acylglycerol-3-phosphate O-acyltransferase (EC 2.3.1.51), encoded by AWM76_RS04615.
- CoA + 2 H+ + 13-methyl-tetra-decanoyl-ACP <=> fa3coa + ACP in the cytosol. 13-methyl-tetra-decanoyl-ACP:[acyl-carrier-protein] transferase (EC 2.3.1.0), encoded by fabD.
- Glycerol-3-phosphate + fa3coa => CoA + 1-isopentadecanoyl-sn-glycerol 3-phosphate in the cytosol. isopentadecanoyl-glycerol-3-phosphate O-acyltransferase (EC 2.3.1.15), encoded by plsY and plsX.
- fa3coa + 1-isopentadecanoyl-sn-glycerol 3-phosphate => CoA + H+ + 1,2-diisopentadecanoyl-sn-glycerol 3-phosphate in the cytosol. isopentadecanoyl-1-acylglycerol-3-phosphate O-acyltransferase (EC 2.3.1.51), encoded by AWM76_RS04615.
- ATP + 1,2-Diisopentadecanoyl-sn-glycerol <=> ADP + 1,2-diisopentadecanoyl-sn-glycerol 3-phosphate in the cytosol. isopentadecanoyl-Diacylglycerol kinase (EC 2.7.1.107), encoded by AWM76_RS05200.
- CTP + 1,2-diisopentadecanoyl-sn-glycerol 3-phosphate <=> PPi + H+ + CDP-1,2-diisopentadecanoylglycerol in the cytosol. isopentadecanoyl-phosphatidate cytidylyltransferase (EC 2.7.7.41), encoded by AWM76_RS04655.
- Glycerol-3-phosphate + CDP-1,2-diisopentadecanoylglycerol <=> CMP + Diisopentadecanoylphosphatidylglycerophosphate in the cytosol. isopentadecanoyl-CDPdiacylglycerol:sn-glycerol-3-phosphate 3-phosphatidyltransferase (EC 2.7.8.5), encoded by pgsA.
- 2-Methylbutyryl-CoA + ACP <=> CoA + H+ + 2-methylbutyryl-ACP in the cytosol. 2-methylbutanoyl-CoA:[acyl-carrier-protein] transferase (EC 2.3.1.0), encoded by fabD.
- Malonyl-acyl-carrierprotein- + 2-methylbutyryl-ACP => CO2 + ACP + 4-methyl-3-oxo-hexanoyl-ACP in the cytosol. 4-methyl-3-oxo-hexanoyl-ACP:malonyl-[acyl-carrier-protein] C-acyltransferase (decarboxylating) (EC 2.3.1.0), encoded by fabF.
- Isobutyryl-CoA + ACP <=> CoA + H+ + isobutyryl-ACP in the cytosol. 2-methylpropionyl-CoA:[acyl-carrier-protein] transferase (EC 2.3.1.0), encoded by fabD.
- Malonyl-acyl-carrierprotein- + isobutyryl-ACP => CO2 + ACP + 4-methyl-3-oxo-pentanoyl-ACP in the cytosol. 2-methylpropionyl-ACP:malonyl-[acyl-carrier-protein] C-acyltransferase (decarboxylating) (EC 2.3.1.0), encoded by fabF.
- CoA + 2 H+ + 14-methyl-hexa-decanoyl-ACP <=> fa12coa + ACP in the cytosol. 14-methyl-hexa-decanoyl-ACP:[acyl-carrier-protein] transferase (EC 2.3.1.0), encoded by fabD.
- fa12coa + 1-anteisoheptadecanoyl-sn-glycerol 3-phosphate => CoA + H+ + 1,2-dianteisoheptadecanoyl-sn-glycerol 3-phosphate in the cytosol. anteisoheptadecanoyl-1-acylglycerol-3-phosphate O-acyltransferase (EC 2.3.1.51), encoded by AWM76_RS04615.
- ATP + 1,2-Dianteisoheptadecanoyl-sn-glycerol <=> ADP + 1,2-dianteisoheptadecanoyl-sn-glycerol 3-phosphate in the cytosol. anteisoheptadecanoyl-Diacylglycerol kinase (EC 2.7.1.107), encoded by AWM76_RS05200.
- CTP + 1,2-dianteisoheptadecanoyl-sn-glycerol 3-phosphate <=> PPi + H+ + CDP-1,2-dianteisoheptadecanoylglycerol in the cytosol. anteisoheptadecanoyl-phosphatidate cytidylyltransferase (EC 2.7.7.41), encoded by AWM76_RS04655.
- Glycerol-3-phosphate + CDP-1,2-dianteisoheptadecanoylglycerol <=> CMP + Dianteisoheptadecanoylphosphatidylglycerophosphate in the cytosol. anteisoheptadecanoyl-CDPdiacylglycerol:sn-glycerol-3-phosphate 3-phosphatidyltransferase (EC 2.7.8.5), encoded by pgsA.
- H2O + Dianteisoheptadecanoylphosphatidylglycerophosphate => Phosphate + H+ + Dianteisoheptadecanoylphosphatidylglycerol in the cytosol. anteisoheptadecanoyl-Phosphatidylglycerophosphate phosphohydrolase (EC 3.1.3.27), no gene assigned.
- 2 Dianteisoheptadecanoylphosphatidylglycerol <=> Glycerol + Anteisoheptadecanoylcardiolipin (B. subtilis) in the cytosol. anteisoheptadecanoyl-cardiolipin synthase, encoded by cls.
- 2 Phosphatidylglycerol dioctadecanoyl <=> Glycerol + Stearoylcardiolipin (B. subtilis) in the cytosol. stearoyl-cardiolipin synthase, encoded by cls.
- 2 Diisoheptadecanoylphosphatidylglycerol <=> Glycerol + Isoheptadecanoylcardiolipin (B. subtilis) in the cytosol. isoheptadecanoyl-cardiolipin synthase, encoded by cls.
- 2 Phosphatidylglycerol ditetradecanoyl <=> Glycerol + Myristoylcardiolipin (B. subtilis) in the cytosol. myristoyl-cardiolipin synthase, encoded by cls.
- 2 Diisohexadecanoylphosphatidylglycerol <=> Glycerol + Isohexadecanoylcardiolipin (B. subtilis) in the cytosol. isohexadecanoyl-cardiolipin synthase, encoded by cls.
- 2 Diisopentadecanoylphosphatidylglycerol <=> Glycerol + Isopentadecanoylcardiolipin (B. subtilis) in the cytosol. isopentadecanoyl-cardiolipin synthase, encoded by cls.
- 2 Phosphatidylglycerol dihexadecanoyl <=> Glycerol + Palmitoylcardiolipin (B. subtilis) in the cytosol. palmitoyl-cardiolipin synthase, encoded by cls.
- 2 Diisotetradecanoylphosphatidylglycerol <=> Glycerol + Isotetradecanoylcardiolipin (B. subtilis) in the cytosol. isotetradecanoyl-cardiolipin synthase, encoded by cls.
- 2 Dianteisopentadecanoylphosphatidylglycerol <=> Glycerol + Anteisopentadecanoylcardiolipin (B. subtilis) in the cytosol. anteisopentadecanoyl-cardiolipin synthase, encoded by cls.
- 41.2914 ATP + 0.00793966 NAD + 0.00793966 NADP + 0.00793966 CoA + 0.00793966 FAD + 0.00793966 Pyridoxal phosphate + 0.00793966 S-Adenosyl-L-methionine + 0.261005 L-Glutamate + 0.00793966 Heme + 0.00793966 Mn2+ + 0.409331 Glycine + 0.00793966 Zn2+ + 0.267561 L-Alanine + 0.0424026 GTP + 0.323695 L-Lysine + 0.148326 L-Aspartate + 0.00793966 GSH + 0.00793966 Sulfate + 0.193398 L-Arginine + 0.0261242 CTP + 0.261005 L-Glutamine + 0.216753 L-Serine + 0.00793966 TPP + 0.00793966 Cu2+ + 0.113498 L-Methionine + 0.0282247 UTP + 0.00793966 Ca2+ + 0.0544956 L-Tryptophan + 0.176189 L-Phenylalanine + 41.257 H+ + 0.11104 L-Tyrosine + 0.056954 L-Cysteine + 0.00793966 Tetrahydrofolate + 0.00793966 Cl- + 0.34746 L-Leucine + 0.0162871 dATP + 0.00793966 Putrescine + 0.0819482 L-Histidine + 0.161028 L-Proline + 0.148326 L-Asparagine + 0.00793966 Co2+ + 0.307716 L-Valine + 0.186842 L-Threonine + 0.00793966 Calomide + 0.00793966 10-Formyltetrahydrofolate + 0.00793966 K+ + 0.00793966 Riboflavin + 0.0105893 dGTP + 0.00793966 Mg + 0.00793966 Spermidine + 0.270429 L-Isoleucine + 0.00793966 5-Methyltetrahydrofolate + 0.0105893 dCTP + 0.0162871 TTP + 0.00793966 Siroheme + 0.00180606 Bactoprenyl diphosphate + 0.00793966 Fe2+ + 0.00793966 fe3 + 0.00180606 tcam + 0.00793966 ACP + 0.00793966 2-Demethylmenaquinone 8 + 0.00793966 Menaquinone 8 + 0.00858713 phosphatidylethanolamine dioctadecanoyl + 0.00858713 Phosphatidylglycerol dioctadecanoyl + 0.00793966 Ubiquinone-8 + 0.00180606 Peptidoglycan polymer (n subunits) + 0.00180606 glycerol teichoic acid (n=45), linked, unsubstituted + 0.00180606 glycerol teichoic acid (n=45), linked, D-ala substituted + 0.00180606 glycerol teichoic acid (n=45), linked, glucose substituted + 0.00858713 Diisoheptadecanoylphosphatidylethanolamine + 0.00858713 Dianteisoheptadecanoylphosphatidylethanolamine + 0.00858713 Diisoheptadecanoylphosphatidylglycerol + 0.00858713 Dianteisoheptadecanoylphosphatidylglycerol + 0.00180606 Stearoyllipoteichoic acid (n=24), linked, unsubstituted + 0.00180606 Isoheptadecanoyllipoteichoic acid (n=24), linked, unsubstituted + 0.00180606 Anteisoheptadecanoyllipoteichoic acid (n=24), linked, unsubstituted + 0.00180606 Stearoyllipoteichoic acid (n=24), linked, glucose substituted + 0.00180606 Isoheptadecanoyllipoteichoic acid (n=24), linked, glucose substituted + 0.00180606 Anteisoheptadecanoyllipoteichoic acid (n=24), linked, glucose substituted + 0.00180606 Stearoyllipoteichoic acid (n=24), linked, N-acetyl-D-glucosamine + 0.00180606 Isoheptadecanoyllipoteichoic acid (n=24), linked, N-acetyl-D-glucosamine + 0.00180606 Anteisoheptadecanoyllipoteichoic acid (n=24), linked, N-acetyl-D-glucosamine + 0.00180606 Stearoyllipoteichoic acid (n=24), linked, D-alanine substituted + 0.00180606 Isoheptadecanoyllipoteichoic acid (n=24), linked, D-alanine substituted + 0.00180606 Anteisoheptadecanoyllipoteichoic acid (n=24), linked, D-alanine substituted + 0.00858713 Stearoylcardiolipin (B. subtilis) + 0.00858713 Isoheptadecanoylcardiolipin (B. subtilis) + 0.00858713 Anteisoheptadecanoylcardiolipin (B. subtilis) + Protein biosynthesis + DNA replication + RNA transcription => 45.354 H2O + 41.257 ADP + 41.2491 Phosphate + 0.184899 PPi + 0.00793966 Dimethylbenzimidazole + 0.00793966 Cobinamide + Biomass + 0.00793966 apo-ACP + 0.00722423 Peptidoglycan polymer (n-1 subunits) in the cytosol. GramPositiveBiomass auto biomass, no gene assigned.
- Undecaprenyl-diphospho-N-acetylmuramoyl--N-acetylglucosamine-L-ala-D-glu-meso-2-6-diaminopimeloyl-D-ala-D-ala + Peptidoglycan polymer (n-1 subunits) <=> Bactoprenyl diphosphate + Peptidoglycan polymer (n subunits) in the cytosol. Peptidoglycan subunit synthesis, encoded by AWM76_RS04450 and AWM76_RS02945 and AWM76_RS06115.
- Prenol-45n teichoic acid-glucose substituted + Peptidoglycan polymer (n-1 subunits) => H+ + Undecaprenylphosphate + glycerol teichoic acid (n=45), linked, glucose substituted in the cytosol. Teichoic acid (glucose substituted) export (EC 3.6.3.40), no gene assigned.
- Prenol-45n teichoic acid + Peptidoglycan polymer (n-1 subunits) => H+ + Undecaprenylphosphate + glycerol teichoic acid (n=45), linked, unsubstituted in the cytosol. Teichoic acid (unsubstituted) export (EC 3.6.3.40), no gene assigned.
- Prenol-45n teichoic acid-alanine substituted + Peptidoglycan polymer (n-1 subunits) => H+ + Undecaprenylphosphate + glycerol teichoic acid (n=45), linked, D-ala substituted in the cytosol. Teichoic acid (D-alanine substituted) export (EC 3.6.3.40), no gene assigned.
- L-Serine + CDP-1,2-dianteisoheptadecanoylglycerol => CMP + 2 H+ + Dianteisoheptadecanoylphosphatidylserine in the cytosol. anteisoheptadecanoyl-CDPdiacylglycerol-serine O-phosphatidyltransferase (EC 2.7.8.8), no gene assigned.
- 2 H+ + Dianteisoheptadecanoylphosphatidylserine => CO2 + Dianteisoheptadecanoylphosphatidylethanolamine in the cytosol. anteisoheptadecanoyl-phosphatidylserine decarboxylase (EC 4.1.1.65), no gene assigned.
- Glycerol-3-phosphate + fa12coa => CoA + 1-anteisoheptadecanoyl-sn-glycerol 3-phosphate in the cytosol. anteisoheptadecanoyl-glycerol-3-phosphate O-acyltransferase (EC 2.3.1.15), encoded by plsY and plsX.
- CoA + 2 H+ + 12-methyl-tetra-decanoyl-ACP <=> fa4coa + ACP in the cytosol. 12-methyl-tetra-decanoyl-ACP:[acyl-carrier-protein] transferase (EC 2.3.1.0), encoded by fabD.
- Glycerol-3-phosphate + fa4coa => CoA + 1-anteisopentadecanoyl-sn-glycerol 3-phosphate in the cytosol. anteisopentadecanoyl-glycerol-3-phosphate O-acyltransferase (EC 2.3.1.15), encoded by plsY and plsX.
- fa4coa + 1-anteisopentadecanoyl-sn-glycerol 3-phosphate => CoA + H+ + 1,2-dianteisopentadecanoyl-sn-glycerol 3-phosphate in the cytosol. anteisopentadecanoyl-1-acylglycerol-3-phosphate O-acyltransferase (EC 2.3.1.51), encoded by AWM76_RS04615.
- CTP + 1,2-dianteisopentadecanoyl-sn-glycerol 3-phosphate <=> PPi + H+ + CDP-1,2-dianteisopentadecanoylglycerol in the cytosol. anteisopentadecanoyl-phosphatidate cytidylyltransferase (EC 2.7.7.41), encoded by AWM76_RS04655.
- Glycerol-3-phosphate + CDP-1,2-dianteisopentadecanoylglycerol <=> CMP + Dianteisopentadecanoylphosphatidylglycerophosphate in the cytosol. anteisopentadecanoyl-CDPdiacylglycerol:sn-glycerol-3-phosphate 3-phosphatidyltransferase (EC 2.7.8.5), encoded by pgsA.
- ATP + 1,2-Dianteisopentadecanoyl-sn-glycerol <=> ADP + 1,2-dianteisopentadecanoyl-sn-glycerol 3-phosphate in the cytosol. anteisopentadecanoyl-Diacylglycerol kinase (EC 2.7.1.107), encoded by AWM76_RS05200.
- CoA + 2 H+ + 12-methyl-tridecanoyl-ACP <=> fa1coa + ACP in the cytosol. 12-methyl-tridecanoyl-ACP:[acyl-carrier-protein] transferase (EC 2.3.1.0), encoded by fabD.
- fa1coa + 1-isotetradecanoyl-sn-glycerol 3-phosphate => CoA + H+ + 1,2-diisotetradecanoyl-sn-glycerol 3-phosphate in the cytosol. isotetradecanoyl-1-acylglycerol-3-phosphate O-acyltransferase (EC 2.3.1.51), encoded by AWM76_RS04615.
- CTP + 1,2-diisotetradecanoyl-sn-glycerol 3-phosphate <=> PPi + H+ + CDP-1,2-diisotetradecanoylglycerol in the cytosol. isotetradecanoyl-phosphatidate cytidylyltransferase (EC 2.7.7.41), encoded by AWM76_RS04655.
- Glycerol-3-phosphate + CDP-1,2-diisotetradecanoylglycerol <=> CMP + Diisotetradecanoylphosphatidylglycerophosphate in the cytosol. isotetradecanoyl-CDPdiacylglycerol:sn-glycerol-3-phosphate 3-phosphatidyltransferase (EC 2.7.8.5), encoded by pgsA.
- ATP + 1,2-Diisotetradecanoyl-sn-glycerol <=> ADP + 1,2-diisotetradecanoyl-sn-glycerol 3-phosphate in the cytosol. isotetradecanoyl-Diacylglycerol kinase (EC 2.7.1.107), encoded by AWM76_RS05200.
- Glycerol-3-phosphate + fa1coa => CoA + 1-isotetradecanoyl-sn-glycerol 3-phosphate in the cytosol. isotetradecanoyl-glycerol-3-phosphate O-acyltransferase (EC 2.3.1.15), encoded by plsY and plsX.
- CoA + 2 H+ + 15-methyl-hexa-decanoyl-ACP <=> fa11coa + ACP in the cytosol. 15-methyl-hexa-decanoyl-ACP:[acyl-carrier-protein] transferase (EC 2.3.1.0), encoded by fabD.
- Glycerol-3-phosphate + fa11coa => CoA + 1-isoheptadecanoyl-sn-glycerol 3-phosphate in the cytosol. isoheptadecanoyl-glycerol-3-phosphate O-acyltransferase (EC 2.3.1.15), encoded by plsY and plsX.
- fa11coa + 1-isoheptadecanoyl-sn-glycerol 3-phosphate => CoA + H+ + 1,2-diisoheptadecanoyl-sn-glycerol 3-phosphate in the cytosol. isoheptadecanoyl-1-acylglycerol-3-phosphate O-acyltransferase (EC 2.3.1.51), encoded by AWM76_RS04615.
- ATP + 1,2-Diisoheptadecanoyl-sn-glycerol <=> ADP + 1,2-diisoheptadecanoyl-sn-glycerol 3-phosphate in the cytosol. isoheptadecanoyl-Diacylglycerol kinase (EC 2.7.1.107), encoded by AWM76_RS05200.
- CTP + 1,2-diisoheptadecanoyl-sn-glycerol 3-phosphate <=> PPi + H+ + CDP-1,2-diisoheptadecanoylglycerol in the cytosol. isoheptadecanoyl-phosphatidate cytidylyltransferase (EC 2.7.7.41), encoded by AWM76_RS04655.
- Glycerol-3-phosphate + CDP-1,2-diisoheptadecanoylglycerol <=> CMP + Diisoheptadecanoylphosphatidylglycerophosphate in the cytosol. isoheptadecanoyl-CDPdiacylglycerol:sn-glycerol-3-phosphate 3-phosphatidyltransferase (EC 2.7.8.5), encoded by pgsA.
- H2O + Diisoheptadecanoylphosphatidylglycerophosphate => Phosphate + H+ + Diisoheptadecanoylphosphatidylglycerol in the cytosol. isoheptadecanoyl-Phosphatidylglycerophosphate phosphohydrolase (EC 3.1.3.27), no gene assigned.
- L-Serine + CDP-1,2-diisoheptadecanoylglycerol => CMP + 2 H+ + Diisoheptadecanoylphosphatidylserine in the cytosol. isoheptadecanoyl-CDPdiacylglycerol-serine O-phosphatidyltransferase (EC 2.7.8.8), no gene assigned.
- 2 H+ + Diisoheptadecanoylphosphatidylserine => CO2 + Diisoheptadecanoylphosphatidylethanolamine in the cytosol. isoheptadecanoyl-phosphatidylserine decarboxylase (EC 4.1.1.65), no gene assigned.
- Isovaleryl-CoA + ACP <=> CoA + H+ + isovaleryl-ACP in the cytosol. 3-methylbutanoyl-CoA:[acyl-carrier-protein] transferase (EC 2.3.1.0), encoded by fabD.
- Malonyl-acyl-carrierprotein- + isovaleryl-ACP => CO2 + ACP + 5-methyl-3-oxo-hexanoyl-ACP in the cytosol. 3-methylbutanoyl-ACP:malonyl-[acyl-carrier-protein] C-acyltransferase (decarboxylating) (EC 2.3.1.0), encoded by fabF.
- NADPH + H+ + 5-methyl-3-oxo-hexanoyl-ACP <=> NADP + 5-methyl-3-hydroxy-hexanoyl-ACP in the cytosol. 5-methyl-3-oxo-hexanoyl-ACP:NADP+ oxidoreductase (EC 1.1.1.0), encoded by AWM76_RS10045 and fabG and AWM76_RS02575 and AWM76_RS05175.
- 5-methyl-3-hydroxy-hexanoyl-ACP => H2O + 5-methyl-trans-hex-2-enoyl-ACP in the cytosol. 5-methyl-3-hydroxy-hexanoyl-ACP hydro-lyase (EC 4.2.1.0), no gene assigned.
- NADH + H+ + 5-methyl-trans-hex-2-enoyl-ACP => NAD + 5-methyl-hexanoyl-ACP in the cytosol. 5-methyl-trans-hex-2-enoyl-ACP:NAD+ oxidoreductase (A-specific) (EC 1.3.1.0), no gene assigned.
- Malonyl-acyl-carrierprotein- + 5-methyl-hexanoyl-ACP => CO2 + ACP + 7-methyl-3-oxo-octanoyl-ACP in the cytosol. 5-methyl-hexanoyl-ACP:malonyl-[acyl-carrier-protein] C-acyltransferase (decarboxylating) (EC 2.3.1.0), encoded by fabF.
- NADPH + H+ + 7-methyl-3-oxo-octanoyl-ACP <=> NADP + 7-methyl-3-hydroxy-octanoyl-ACP in the cytosol. 7-methyl-3-oxo-octanoyl-ACP:NADP+ oxidoreductase (EC 1.1.1.0), encoded by AWM76_RS10045 and fabG and AWM76_RS02575 and AWM76_RS05175.
- 7-methyl-3-hydroxy-octanoyl-ACP => H2O + 7-methyl-trans-oct-2-enoyl-ACP in the cytosol. 7-methyl-3-hydroxy-octanoyl-ACP hydro-lyase (EC 4.2.1.0), no gene assigned.
- NADH + H+ + 7-methyl-trans-oct-2-enoyl-ACP => NAD + 7-methyl-octanoyl-ACP in the cytosol. 7-methyl-trans-oct-2-enoyl-ACP:NAD+ oxidoreductase (A-specific) (EC 1.3.1.0), no gene assigned.
- Malonyl-acyl-carrierprotein- + 7-methyl-octanoyl-ACP => CO2 + ACP + 9-methyl-3-oxo-decanoyl-ACP in the cytosol. 7-methyl-octanoyl-ACP:malonyl-[acyl-carrier-protein] C-acyltransferase (decarboxylating) (EC 2.3.1.0), encoded by fabF.
- NADPH + H+ + 9-methyl-3-oxo-decanoyl-ACP <=> NADP + 9-methyl-3-hydroxy-decanoyl-ACP in the cytosol. 9-methyl-3-oxo-decanoyl-ACP:NADP+ oxidoreductase (EC 1.1.1.0), encoded by fabG and AWM76_RS10045 and AWM76_RS05175 and AWM76_RS02575.
- 9-methyl-3-hydroxy-decanoyl-ACP => H2O + 9-methyl-trans-dec-2-enoyl-ACP in the cytosol. 9-methyl-3-hydroxy-decanoyl-ACP hydro-lyase (EC 4.2.1.0), no gene assigned.
- NADH + H+ + 9-methyl-trans-dec-2-enoyl-ACP => NAD + 9-methyl-decanoyl-ACP in the cytosol. 9-methyl-trans-dec-2-enoyl-ACP:NAD+ oxidoreductase (A-specific) (EC 1.3.1.0), no gene assigned.
- Malonyl-acyl-carrierprotein- + 9-methyl-decanoyl-ACP => CO2 + ACP + 11-methyl-3-oxo-dodecanoyl-ACP in the cytosol. 9-methyl-decanoyl-ACP:malonyl-[acyl-carrier-protein] C-acyltransferase (decarboxylating) (EC 2.3.1.0), encoded by fabF.
- NADPH + H+ + 11-methyl-3-oxo-dodecanoyl-ACP <=> NADP + 11-methyl-3-hydroxy-dodecanoyl-ACP in the cytosol. 11-methyl-3-oxo-dodecanoyl-ACP:NADP+ oxidoreductase (EC 1.1.1.0), encoded by fabG and AWM76_RS10045 and AWM76_RS05175 and AWM76_RS02575.
- 11-methyl-3-hydroxy-dodecanoyl-ACP => H2O + 11-methyl-trans-dodec-2-enoyl-ACP in the cytosol. 11-methyl-3-hydroxy-dodecanoyl-ACP hydro-lyase (EC 4.2.1.0), no gene assigned.
- NADH + H+ + 11-methyl-trans-dodec-2-enoyl-ACP => NAD + 11-methyl-dodecanoyl-ACP in the cytosol. 11-methyl-trans-dodec-2-enoyl-ACP:NAD+ oxidoreductase (A-specific) (EC 1.3.1.0), no gene assigned.
- Malonyl-acyl-carrierprotein- + 11-methyl-dodecanoyl-ACP => CO2 + ACP + 13-methyl-3-oxo-tetra-decanoyl-ACP in the cytosol. 11-methyl-dodecanoyl-ACP:malonyl-[acyl-carrier-protein] C-acyltransferase (decarboxylating) (EC 2.3.1.0), encoded by fabF.
- NADPH + H+ + 13-methyl-3-oxo-tetra-decanoyl-ACP <=> NADP + 13-methyl-3-hydroxy-tetra-decanoyl-ACP in the cytosol. 13-methyl-3-oxo-tetra-decanoyl-ACP:NADP+ oxidoreductase (EC 1.1.1.0), encoded by AWM76_RS10045 and fabG and AWM76_RS02575 and AWM76_RS05175.
- 13-methyl-3-hydroxy-tetra-decanoyl-ACP => H2O + 13-methyl-trans-tetra-dec-2-enoyl-ACP in the cytosol. 13-methyl-3-hydroxy-tetra-decanoyl-ACP hydro-lyase (EC 4.2.1.0), no gene assigned.
- NADH + H+ + 13-methyl-trans-tetra-dec-2-enoyl-ACP => NAD + 13-methyl-tetra-decanoyl-ACP in the cytosol. 13-methyl-trans-tetra-dec-2-enoyl-ACP:NAD+ oxidoreductase (A-specific) (EC 1.3.1.0), no gene assigned.
- Malonyl-acyl-carrierprotein- + 13-methyl-tetra-decanoyl-ACP => CO2 + ACP + 15-methyl-3-oxo-hexa-decanoyl-ACP in the cytosol. 13-methyl-tetra-decanoyl-ACP:malonyl-[acyl-carrier-protein] C-acyltransferase (decarboxylating) (EC 2.3.1.0), encoded by fabF.
- NADPH + H+ + 15-methyl-3-oxo-hexa-decanoyl-ACP <=> NADP + 15-methyl-3-hydroxy-hexa-decanoyl-ACP in the cytosol. 15-methyl-3-oxo-hexa-decanoyl-ACP:NADP+ oxidoreductase (EC 1.1.1.0), encoded by fabG and AWM76_RS10045 and AWM76_RS05175 and AWM76_RS02575.
- 15-methyl-3-hydroxy-hexa-decanoyl-ACP => H2O + 15-methyl-trans-hexa-dec-2-enoyl-ACP in the cytosol. 15-methyl-3-hydroxy-hexa-decanoyl-ACP hydro-lyase (EC 4.2.1.0), no gene assigned.
- NADH + H+ + 15-methyl-trans-hexa-dec-2-enoyl-ACP => NAD + 15-methyl-hexa-decanoyl-ACP in the cytosol. 15-methyl-trans-hexa-dec-2-enoyl-ACP:NAD+ oxidoreductase (A-specific) (EC 1.3.1.0), no gene assigned.
- NADPH + H+ + 4-methyl-3-oxo-pentanoyl-ACP <=> NADP + 4-methyl-3-hydroxy-pentanoyl-ACP in the cytosol. 4-methyl-3-oxo-pentanoyl-ACP:NADP+ oxidoreductase (EC 1.1.1.0), encoded by AWM76_RS10045 and fabG and AWM76_RS02575 and AWM76_RS05175.
- NADPH + H+ + 4-methyl-3-oxo-hexanoyl-ACP <=> NADP + 4-methyl-3-hydroxy-hexanoyl-ACP in the cytosol. 4-methyl-3-oxo-hexanoyl-ACP:NADP+ oxidoreductase (EC 1.1.1.0), encoded by fabG and AWM76_RS10045 and AWM76_RS05175 and AWM76_RS02575.
- 4-methyl-3-hydroxy-hexanoyl-ACP => H2O + 4-methyl-trans-hex-2-enoyl-ACP in the cytosol. 4-methyl-3-hydroxy-hexanoyl-ACP hydro-lyase (EC 4.2.1.0), no gene assigned.
- NADH + H+ + 4-methyl-trans-hex-2-enoyl-ACP => NAD + 4-methyl-hexanoyl-ACP in the cytosol. 4-methyl-trans-hex-2-enoyl-ACP:NAD+ oxidoreductase (A-specific) (EC 1.3.1.0), no gene assigned.
- Malonyl-acyl-carrierprotein- + 4-methyl-hexanoyl-ACP => CO2 + ACP + 6-methyl-3-oxo-octanoyl-ACP in the cytosol. 4-methyl-hexanoyl-ACP:malonyl-[acyl-carrier-protein] C-acyltransferase (decarboxylating) (EC 2.3.1.0), encoded by fabF.